Transport, Endoplasmic Reticular in an organism or community that the file does not name
Subsystem of bigg_universe (cdanielmachado/carveme), a genome-scale metabolic model of an organism or community that the file does not name. It holds 253 reactions.
The model file names no subsystems; reactions are grouped by the subsystem or pathway that their identifiers have in BiGG, VMH, KEGG or MetaCyc, so a group may be only a fragment of its pathway.

1. 11-deoxycortisol intracellular transport
   11docrtsl c [cytosol] ⇌ 11docrtsl c [endoplasmic reticulum]

2. 11-deoxycorticosterone intracellular transport
   11-Deoxycorticosterone [cytosol] ⇌ 11-Deoxycorticosterone [endoplasmic reticulum]

3. 12dgr LM transport
   1 2 Diacylglycerol L major C3840H6924O500 [cytosol] ⇌ 1 2 Diacylglycerol L major C3840H6924O500 [endoplasmic reticulum]

4. Transport of 12 Hydroxy Arachidonic Acid, Endoplasmatic Reticulum, Active Transport
   12 hydroxy arachidonic acid [endoplasmic reticulum] + ATP [endoplasmic reticulum] + H2O [endoplasmic reticulum] ⇌ 12 hydroxy arachidonic acid [cytosol] + ADP [endoplasmic reticulum] + H+ [endoplasmic reticulum] + Phosphate [endoplasmic reticulum]

5. Transport of 18 Hydroxy Arachidonic Acid, Endoplasmatic Reticulum, Active Transport
   18 hydroxy arachidonic acid [endoplasmic reticulum] + ATP [endoplasmic reticulum] + H2O [endoplasmic reticulum] ⇌ 18 hydroxy arachidonic acid [cytosol] + ADP [endoplasmic reticulum] + H+ [endoplasmic reticulum] + Phosphate [endoplasmic reticulum]

6. 4-methylpentanal transport (ER)
   4-Methylpentanal [cytosol] ⇌ 4-Methylpentanal [endoplasmic reticulum]

7. Glucuronidated compound transport
   5alpha-Dihydrotestosterone glucuronide [cytosol] ⇌ 5alpha-Dihydrotestosterone glucuronide [endoplasmic reticulum]

8. 5 alpha dihydrotesterone intracellular transport
   5alpha-Dihydrotestosterone [endoplasmic reticulum] ⇌ 5alpha-Dihydrotestosterone [cytosol]

9. Hydroxylated testosterone transport
   6 beta hydroxy testosterone [cytosol] ⇌ 6 beta hydroxy testosterone [endoplasmic reticulum]

10. 6 phospho D glucono 1 5 lactone endoplasmic reticular transport via diffusion
   6-phospho-D-glucono-1,5-lactone [cytosol] ⇌ 6-phospho-D-glucono-1,5-lactone [endoplasmic reticulum]

11. Cholesterol precursor intracellular transport
   Cholesta-5,7-dien-3beta-ol [endoplasmic reticulum] ⇌ Cholesta-5,7-dien-3beta-ol [cytosol]

12. Acetaldehyde reversible transport (ER)
   Acetaldehyde [endoplasmic reticulum] ⇌ Acetaldehyde [cytosol]

13. Acetyl-coa transport
   Acetyl-CoA [cytosol] ⇌ Acetyl-CoA [endoplasmic reticulum]

14. Glucuronidated compound transport
   Etiocholan-3alpha-ol-17-one 3-glucuronide [cytosol] ⇌ Etiocholan-3alpha-ol-17-one 3-glucuronide [endoplasmic reticulum]

15. S-Adenosyl-L-homocysteine intracellular diffusion
   S-Adenosyl-L-homocysteine [cytosol] ⇌ S-Adenosyl-L-homocysteine [endoplasmic reticulum]

16. S-Adenosyl-L-methionine intracellular diffusion
   S-Adenosyl-L-methionine [cytosol] ⇌ S-Adenosyl-L-methionine [endoplasmic reticulum]

17. AMP transporter, endoplasmic reticulum
   AMP [cytosol] ⇌ AMP [endoplasmic reticulum]

18. Transport of 5Alpha-Androstane-3, 17-Dione, Endoplasmatic Reticulum
   5alpha-androstane-3,17-dione [endoplasmic reticulum] + ATP [cytosol] + H2O [cytosol] ⇌ ADP [cytosol] + 5alpha-androstane-3,17-dione [cytosol] + H+ [cytosol] + Phosphate [cytosol]

19. Glucuronidated compound transport (ER)
   Androsterone glucuronide [cytosol] ⇌ Androsterone glucuronide [endoplasmic reticulum]

20. Androsterone intracellular transport
   Andrstrn c [endoplasmic reticulum] ⇌ Andrstrn c [cytosol]

21. Intracellular transport
   Arachidonic acid [cytosol] ⇌ Arachidonic acid [endoplasmic reticulum]

22. Transport reaction
   Arachidonic acid [lysosome] ⇌ Arachidonic acid [endoplasmic reticulum]

23. Utilized transport
   Arachidonic acid [cytosol] + L-Carnitine [endoplasmic reticulum] ⇌ Arachidonic acid [endoplasmic reticulum] + L-Carnitine [cytosol]

24. HMR 2817
   L-Carnitine [cytosol] + Stearoylcarnitine [endoplasmic reticulum] ⇌ L-Carnitine [endoplasmic reticulum] + Stearoylcarnitine [cytosol]

25. Carnitine O-Acetyltransferase
   CoA + Stearoylcarnitine ⇌ L-Carnitine + Stearoyl-CoA (n-C18:0CoA)  (endoplasmic reticulum)

26. HMR 2821
   L-Carnitine [cytosol] + Octadecenoyl carnitine [endoplasmic reticulum] ⇌ L-Carnitine [endoplasmic reticulum] + Octadecenoyl carnitine [cytosol]

27. Carnitine O-Acetyltransferase
   CoA + Octadecenoyl carnitine ⇌ L-Carnitine + Octadecenoyl-CoA (n-C18:1CoA)  (endoplasmic reticulum)

28. HMR 2851
   Docosanoylcarnitine [endoplasmic reticulum] + L-Carnitine [cytosol] ⇌ Docosanoylcarnitine [cytosol] + L-Carnitine [endoplasmic reticulum]

29. Carnitine O-Acetyltransferase
   Docosanoylcarnitine + CoA ⇌ L-Carnitine + Docosanoyl Coenzyme A  (endoplasmic reticulum)

30. HMR 2857
   Octadecatrienoylcarnitine [endoplasmic reticulum] + L-Carnitine [cytosol] ⇌ Octadecatrienoylcarnitine [cytosol] + L-Carnitine [endoplasmic reticulum]

31. Carnitine O-Acetyltransferase
   Octadecatrienoylcarnitine + CoA ⇌ L-Carnitine + Alpha-Linolenoyl-CoA  (endoplasmic reticulum)

32. HMR 2861
   L-Carnitine [endoplasmic reticulum] + Stearidonyl carnitine [cytosol] ⇌ L-Carnitine [cytosol] + Stearidonyl carnitine [endoplasmic reticulum]

33. HMR 2865
   L-Carnitine [endoplasmic reticulum] + Timnodonyl carnitine [cytosol] ⇌ L-Carnitine [cytosol] + Timnodonyl carnitine [endoplasmic reticulum]

34. HMR 2884
   L-Carnitine [cytosol] + Gamma-linolenyl carnitine [endoplasmic reticulum] ⇌ L-Carnitine [endoplasmic reticulum] + Gamma-linolenyl carnitine [cytosol]

35. Carnitine O-Acetyltransferase
   L-Carnitine + Stearidonyl coenzyme A ⇌ CoA + Stearidonyl carnitine  (endoplasmic reticulum)

36. Carnitine O-Acetyltransferase
   L-Carnitine + Timnodonyl coenzyme A ⇌ CoA + Timnodonyl carnitine  (endoplasmic reticulum)

37. Carnitine O-Acetyltransferase
   CoA + Gamma-linolenyl carnitine ⇌ L-Carnitine + Gamma-linolenoyl-CoA  (endoplasmic reticulum)

38. HMR 2888
   L-Carnitine [cytosol] + Dihomo-gamma-linolenyl carnitine [endoplasmic reticulum] ⇌ L-Carnitine [endoplasmic reticulum] + Dihomo-gamma-linolenyl carnitine [cytosol]

39. Carnitine O-Acetyltransferase
   CoA + Dihomo-gamma-linolenyl carnitine ⇌ L-Carnitine + Dihomo-gamma-linolenyl coenzyme A  (endoplasmic reticulum)

40. Active transport
   L-Carnitine [cytosol] ⇌ L-Carnitine [endoplasmic reticulum]

41. Mitochondrial Carrier (MC) TCDB:2.A.29.8.3
   O Acetylcarnitine [endoplasmic reticulum] + L-Carnitine [cytosol] ⇌ O Acetylcarnitine [cytosol] + L-Carnitine [endoplasmic reticulum]

42. Facilitated diffusion
   L-Carnitine [cytosol] + L-Palmitoylcarnitine [endoplasmic reticulum] ⇌ L-Carnitine [endoplasmic reticulum] + L-Palmitoylcarnitine [cytosol]

43. Facilitated diffusion
   L-Carnitine [cytosol] + Hexadecenoyl carnitine [endoplasmic reticulum] ⇌ L-Carnitine [endoplasmic reticulum] + Hexadecenoyl carnitine [cytosol]

44. Facilitated diffusion
   L-Carnitine [cytosol] + Linoleyl carnitine [endoplasmic reticulum] ⇌ L-Carnitine [endoplasmic reticulum] + Linoleyl carnitine [cytosol]

45. Facilitated diffusion
   Malonyl-Carnitin [endoplasmic reticulum] + L-Carnitine [cytosol] ⇌ Malonyl-Carnitin [cytosol] + L-Carnitine [endoplasmic reticulum]

46. Utilized transport
   L-Carnitine [endoplasmic reticulum] + Hexadecanoate (n-C16:0) [cytosol] ⇌ L-Carnitine [cytosol] + Hexadecanoate (n-C16:0) [endoplasmic reticulum]

47. Utilized transport
   L-Carnitine [endoplasmic reticulum] + Octadecenoate (n-C18:1) [cytosol] ⇌ L-Carnitine [cytosol] + Octadecenoate (n-C18:1) [endoplasmic reticulum]

48. Utilized transport
   L-Carnitine [endoplasmic reticulum] + Stearidonic acid C18:4, n-3 [cytosol] ⇌ L-Carnitine [cytosol] + Stearidonic acid C18:4, n-3 [endoplasmic reticulum]

49. Utilized transport
   L-Carnitine [endoplasmic reticulum] + Linoleic acid (all cis C18:2) n-6 [cytosol] ⇌ L-Carnitine [cytosol] + Linoleic acid (all cis C18:2) n-6 [endoplasmic reticulum]

50. Utilized transport
   L-Carnitine [cytosol] + Gamma-linolenic acid [endoplasmic reticulum] ⇌ L-Carnitine [endoplasmic reticulum] + Gamma-linolenic acid [cytosol]

51. Utilized transport
   L-Carnitine [cytosol] + Alpha-Linolenic acid, C18:3, n-3 [endoplasmic reticulum] ⇌ L-Carnitine [endoplasmic reticulum] + Alpha-Linolenic acid, C18:3, n-3 [cytosol]

52. Utilized transport
   L-Carnitine [endoplasmic reticulum] + Hexadecenoate (n-C16:1) [cytosol] ⇌ L-Carnitine [cytosol] + Hexadecenoate (n-C16:1) [endoplasmic reticulum]

53. Utilized transport
   L-Carnitine [cytosol] + Dihomo-gamma-linolenic acid (n-6) [endoplasmic reticulum] ⇌ L-Carnitine [endoplasmic reticulum] + Dihomo-gamma-linolenic acid (n-6) [cytosol]

54. Vesicular transport
   Hexadecenoate (n-C16:1) [lysosome] ⇌ Hexadecenoate (n-C16:1) [endoplasmic reticulum]

55. Solute carrier family 27 (fatty acid transporter), member 5 TCDB:4.C.1.1.5 TCDB:4.C.1.1.8
   Stearidonic acid C18:4, n-3 [lysosome] ⇌ Stearidonic acid C18:4, n-3 [endoplasmic reticulum]

56. Transport of octadecenoyl coA into the enterocytes
   2 Octadecenoate (n-C18:1) [cytosol] ⇌ 2 Octadecenoate (n-C18:1) [endoplasmic reticulum]

57. Palmitate ER export
   Hexadecanoate (n-C16:0) [endoplasmic reticulum] ⇌ Hexadecanoate (n-C16:0) [cytosol]

58. Transport Reaction
   Hexadecanoate (n-C16:0) [lysosome] ⇌ Hexadecanoate (n-C16:0) [endoplasmic reticulum]

59. Utilized transport
   Dihomo-gamma-linolenyl coenzyme A [cytosol] ⇌ Dihomo-gamma-linolenyl coenzyme A [endoplasmic reticulum]

60. Utilized transport
   Gamma-linolenoyl-CoA [cytosol] ⇌ Gamma-linolenoyl-CoA [endoplasmic reticulum]

61. ADP/ATP transporter, endoplasmic reticulum, EC 2.7.4.6
   ADP [endoplasmic reticulum] + ATP [cytosol] ⇌ ADP [cytosol] + ATP [endoplasmic reticulum]

62. AMP/ATP transporter, endoplasmic reticulum
   AMP [endoplasmic reticulum] + ATP [cytosol] ⇌ AMP [cytosol] + ATP [endoplasmic reticulum]

63. Asn-X-Ser/Thr transport (from ER to lysosome)
   Asn X Ser FSLASH Thr l [endoplasmic reticulum] ⇌ Asn X Ser FSLASH Thr l [lysosome]

64. Glucuronidated compound transport
   Bilirubin beta-diglucuronide [cytosol] ⇌ Bilirubin beta-diglucuronide [endoplasmic reticulum]

65. Glucuronidated compound transport
   Bilirubin monoglucuronide [cytosol] ⇌ Bilirubin monoglucuronide [endoplasmic reticulum]

66. Lipid, flip-flop intracellular transport
   Bilirubin cytosol [cytosol] ⇌ Bilirubin cytosol [endoplasmic reticulum]

67. Resistance-Nodulation-Cell Division (RND) TCDB:2.A.65.1.1
   Bilirubin cytosol [cytosol] + Sodium [cytosol] ⇌ Bilirubin cytosol [endoplasmic reticulum] + Sodium [endoplasmic reticulum]

68. Benzene transporter, endoplasmic reticulum
   Benzoate [cytosol] ⇌ Benzoate [endoplasmic reticulum]

69. Transport of Lithocholate, Intracellular
   Lithocholate [endoplasmic reticulum] ⇌ Lithocholate [cytosol]

70. Calcium ATPase, endoplasmic reticulum
   ATP [cytosol] + 2 Calcium [cytosol] + H2O [cytosol] ⇌ ADP [cytosol] + 2 Calcium [endoplasmic reticulum] + H+ [endoplasmic reticulum] + Phosphate [cytosol]

71. Carbamoyl phosphate transport, endoplasmic reticulum
   Carbamoyl phosphate [cytosol] + Phosphate [cytosol] + Diphosphate [cytosol] ⇌ Carbamoyl phosphate [endoplasmic reticulum] + Phosphate [endoplasmic reticulum] + Diphosphate [endoplasmic reticulum]

72. Transport of 15(R)-HEPE, Endoplasmatic Reticulum, Active Transport
   15(R)-HEPE [endoplasmic reticulum] + ATP [endoplasmic reticulum] + H2O [endoplasmic reticulum] ⇌ 15(R)-HEPE [cytosol] + ADP [endoplasmic reticulum] + H+ [endoplasmic reticulum] + Phosphate [endoplasmic reticulum]

73. Ceramide 1  C24  endoplasmic reticular transport
   Ceramide 1 Sphinganinen C240 C42H85NO3 [cytosol] ⇌ Ceramide 1 Sphinganinen C240 C42H85NO3 [endoplasmic reticulum]

74. Ceramide 1  C26  endoplasmic reticular transport
   Ceramide 1 Sphinganinen C260 C44H89NO3 [cytosol] ⇌ Ceramide 1 Sphinganinen C260 C44H89NO3 [endoplasmic reticulum]

75. Ceramide 2  C24  endoplasmic reticular transport
   Ceramide 2 Phytosphingosinen C240 C42H85NO4 [cytosol] ⇌ Ceramide 2 Phytosphingosinen C240 C42H85NO4 [endoplasmic reticulum]

76. Ceramide 2  C26  endoplasmic reticular transport
   Ceramide 2 Phytosphingosinen C260 C44H89NO4 [cytosol] ⇌ Ceramide 2 Phytosphingosinen C260 C44H89NO4 [endoplasmic reticulum]

77. Ceramide transport protein
   Ceramide (homo sapiens) [cytosol] ⇌ Ceramide (homo sapiens) [endoplasmic reticulum]

78. Ceramide transport protein
   N-acylsphingosine [cytosol] ⇌ N-acylsphingosine [endoplasmic reticulum]

79. Ceramide transport protein
   Glucocerebroside (homo sapiens) [cytosol] ⇌ Glucocerebroside (homo sapiens) [endoplasmic reticulum]

80. Ceramide transport protein
   D-glucosyl-N-acylsphingosine [cytosol] ⇌ D-glucosyl-N-acylsphingosine [endoplasmic reticulum]

81. Choline intracellular transport
   Choline [endoplasmic reticulum] ⇌ Choline [cytosol]

82. CO2 endoplasmic reticular transport via diffusion
   CO2 [cytosol] ⇌ CO2 [endoplasmic reticulum]

83. COA transporter, endoplasmic reticulum
   CoA [cytosol] ⇌ CoA [endoplasmic reticulum]

84. Transport of Cocaine, Endoplasmic Reticulum
   Cocaine [cytosol] ⇌ Cocaine [endoplasmic reticulum]

85. Intracellular Transport of Cortisone
   Cortsn r [endoplasmic reticulum] ⇌ Cortsn r [cytosol]

86. Cortisol intracellular transport
   Crtsl c [cytosol] ⇌ Crtsl c [endoplasmic reticulum]

87. Corticosterone intracellular transport
   Corticosterone [cytosol] ⇌ Corticosterone [endoplasmic reticulum]

88. Diacylglycerol ER export
   Diglyceride [endoplasmic reticulum] ⇌ Diglyceride [cytosol]

89. Diacylglycerol ER export
   Diacylglycerol (homo sapiens) [endoplasmic reticulum] ⇌ Diacylglycerol (homo sapiens) [cytosol]

90. Dgdp transport
   DGDP [cytosol] ⇌ DGDP [endoplasmic reticulum]

91. Dgmp transport
   DGMP [cytosol] ⇌ DGMP [endoplasmic reticulum]

92. Dihydroceramide Transport, Endoplasmatic Reticulum
   Dihydroceramide (homo sapiens) [cytosol] ⇌ Dihydroceramide (homo sapiens) [endoplasmic reticulum]

93. Dehydroepiandrosterone transport
   Dehydroepiandrosterone [endoplasmic reticulum] ⇌ Dehydroepiandrosterone [cytosol]

94. Dolichol phosphate endoplasmic reticular transport via proton symport
   Dolichol phosphate C15H27O4P [cytosol] + H+ [cytosol] ⇌ Dolichol phosphate C15H27O4P [endoplasmic reticulum] + H+ [endoplasmic reticulum]

95. Transport of Desmosterol, Endoplasmatic Reticulum, within Lipoproteins
   Desmosterol; 3beta-cholesta-5,24-dien-3-ol [endoplasmic reticulum] ⇌ Desmosterol; 3beta-cholesta-5,24-dien-3-ol [cytosol]

96. Transport of 16Alpha-Hydroxydehydroepiandrosterone, Endoplasmatic Reticulum
   ATP [cytosol] + 16alpha-hydroxydehydroepiandrosterone [endoplasmic reticulum] + H2O [cytosol] ⇌ ADP [cytosol] + 16alpha-hydroxydehydroepiandrosterone [cytosol] + H+ [cytosol] + Phosphate [cytosol]

97. Xenobiotic transport
   Hydroxylated ebastine [endoplasmic reticulum] ⇌ Hydroxylated ebastine [cytosol]

98. Xenobiotic transport
   Ebastine c [endoplasmic reticulum] ⇌ Ebastine c [cytosol]

99. Transport of Succinic Semialdehyde, Mitochondrial
   Ecgonine methyl ester [endoplasmic reticulum] ⇌ Ecgonine methyl ester [cytosol]

100. Ergosterol endoplasmic reticular transport
   Ergosterol [endoplasmic reticulum] ⇌ Ergosterol [cytosol]

101. Ergosta 5 6 22 24  28  tetraen 3beta ol endoplamic reticular transport
   Ergosta 5 7 22 24 28 tetraen 3beta ol [cytosol] ⇌ Ergosta 5 7 22 24 28 tetraen 3beta ol [endoplasmic reticulum]

102. Glucuronidated compound transport
   17beta-estradiol 3-glucosiduronic acid [cytosol] ⇌ 17beta-estradiol 3-glucosiduronic acid [endoplasmic reticulum]

103. Estradiol intracellular transport
   Estradiol c [endoplasmic reticulum] ⇌ Estradiol c [cytosol]

104. Glucuronidated compound transport
   16-Glucuronide-estriol [cytosol] ⇌ 16-Glucuronide-estriol [endoplasmic reticulum]

105. Estriol intracellular transport
   Estriol c [endoplasmic reticulum] ⇌ Estriol c [cytosol]

106. Glucuronidated compound transport
   Estrone 3-glucosiduronic acid [cytosol] ⇌ Estrone 3-glucosiduronic acid [endoplasmic reticulum]

107. Estrone intracellular transport
   Estrone cytosol [endoplasmic reticulum] ⇌ Estrone cytosol [cytosol]

108. FADH2 transporter, endoplasmic reticulum
   FADH2 [cytosol] ⇌ FADH2 [endoplasmic reticulum]

109. FAD transporter, endoplasmic reticulum
   FAD [endoplasmic reticulum] ⇌ FAD [cytosol]

110. FOR transporter, endoplasmic reticulum
   Formate [cytosol] ⇌ Formate [endoplasmic reticulum]

111. Transport of Farnesyl diphosphate into the endoplasmic reticulum
   Farnesyl diphosphate [cytosol] ⇌ Farnesyl diphosphate [endoplasmic reticulum]

112. Glucose 6-phosphate, inorganic phosphate antiport, endoplasmic reticular transport
   D-Glucose 6-phosphate [cytosol] + Phosphate [endoplasmic reticulum] ⇌ D-Glucose 6-phosphate [endoplasmic reticulum] + Phosphate [cytosol]

113. Glucose 6 phosphate endoplasmic reticular transport via diffusion
   D-Glucose 6-phosphate [cytosol] ⇌ D-Glucose 6-phosphate [endoplasmic reticulum]

114. Glucosaminyl-acylphosphatidylinositol ER flippase
   Glucosaminyl-acylphosphatidylinositol [cytosol] ⇌ Glucosaminyl-acylphosphatidylinositol [endoplasmic reticulum]

115. Glucosaminyl-acylphosphatidylinositol ER flippase
   Glucosaminyl-acylphosphatidylinositol [cytosol] ⇌ Glucosaminyl-acylphosphatidylinositol [endoplasmic reticulum]

116. Galactocerebroside Intracellular Transport
   Galactocerebroside (homo sapiens) [cytosol] ⇌ Galactocerebroside (homo sapiens) [endoplasmic reticulum]

117. D-glucurono-6,3-lactone transport, endoplasmic reticulum
   D-glucurono-6,3-lactone [cytosol] ⇌ D-glucurono-6,3-lactone [endoplasmic reticulum]

118. Glucuronate endoplasmic reticular transport
   D-Glucuronate [cytosol] ⇌ D-Glucuronate [endoplasmic reticulum]

119. Glucose transport, endoplasmic reticulum
   D-Glucose [cytosol] ⇌ D-Glucose [endoplasmic reticulum]

120. Intracellular transport
   L-Glutamate [cytosol] ⇌ L-Glutamate [endoplasmic reticulum]

121. Gmp transport
   GMP [cytosol] ⇌ GMP [endoplasmic reticulum]

122. Glutathione transport via diffusion
   Reduced glutathione [cytosol] ⇌ Reduced glutathione [endoplasmic reticulum]

123. Gulonolactone endoplasmic reticular transport
   L-Gulono-1,4-lactone [cytosol] ⇌ L-Gulono-1,4-lactone [endoplasmic reticulum]

124. L-gulonate endoplasmic reticular export
   L-gulonate [endoplasmic reticulum] ⇌ L-gulonate [cytosol]

125. Hydrogen peroxide transport, endoplasmic reticulum
   Hydrogen peroxide [cytosol] ⇌ Hydrogen peroxide [endoplasmic reticulum]

126. H2O endoplasmic reticulum transport
   H2O [cytosol] ⇌ H2O [endoplasmic reticulum]

127. Transport of Cholesterol-Ester-Palm, Endoplasmatic Reticulum, within Lipoproteins
   Cholesterol-ester-palm [endoplasmic reticulum] ⇌ Cholesterol-ester-palm [cytosol]

128. Hydroxylated estrogen derivative transport
   4,17 dihydroxy estradiol [cytosol] ⇌ 4,17 dihydroxy estradiol [endoplasmic reticulum]

129. HMR 0020
   Cholesterol ester (from FULLR2) [cytosol] ⇌ Cholesterol ester (from FULLR2) [endoplasmic reticulum]

130. HMR 0467
   Phosphatidylinositol (homo sapiens) [cytosol] ⇌ Phosphatidylinositol (homo sapiens) [endoplasmic reticulum]

131. HMR 0771
   Sphingomyelin (homo sapiens) [cytosol] ⇌ Sphingomyelin (homo sapiens) [endoplasmic reticulum]

132. HMR 0966
   5(S)-HETE [cytosol] ⇌ 5(S)-HETE [endoplasmic reticulum]

133. HMR 1306
   Prostaglandin-g2 [cytosol] ⇌ Prostaglandin-g2 [endoplasmic reticulum]

134. HMR 1311
   Prostaglandin H2 [cytosol] ⇌ Prostaglandin H2 [endoplasmic reticulum]

135. HMR 1316
   Thromboxane-b2 [cytosol] ⇌ Thromboxane-b2 [endoplasmic reticulum]

136. HMR 1331
   Prostaglandin D2 [cytosol] ⇌ Prostaglandin D2 [endoplasmic reticulum]

137. Prostaglandin-Endoperoxide Synthase
   Prostaglandin G1 [cytosol] + 2 H+ [cytosol] ⇌ Prostaglandin H1 [cytosol] + H2O [endoplasmic reticulum]

138. 7Alpha-Hydroxycholest-4-En-3-One 12Alpha-Hydroxylase
   3alpha,7alpha,12alpha-Trihydroxy-5beta-cholestanoyl-CoA [cytosol] ⇌ 3alpha,7alpha,12alpha-Trihydroxy-5beta-cholestanoyl-CoA [endoplasmic reticulum]

139. HMR 2569
   Timnodonic acid C20:5, n-3 [cytosol] ⇌ Timnodonic acid C20:5, n-3 [endoplasmic reticulum]

140. HMR 3953
   6-Phospho-D-gluconate [cytosol] ⇌ 6-Phospho-D-gluconate [endoplasmic reticulum]

141. HMR 6629
   All-trans-Retinol [cytosol] ⇌ All-trans-Retinol [endoplasmic reticulum]

142. HMR 7257
   Dolichol phosphate, human liver homolog [endoplasmic reticulum] ⇌ Dolichol phosphate, human liver homolog [cytosol]

143. HMR 7944
   Estrone 3-sulfate [cytosol] ⇌ Estrone 3-sulfate [endoplasmic reticulum]

144. HMR 7947
   Pregnenolone sulfate [cytosol] ⇌ Pregnenolone sulfate [endoplasmic reticulum]

145. HMR 7949
   Cholesterol sulfate [cytosol] ⇌ Cholesterol sulfate [endoplasmic reticulum]

146. HMR 9625
   1,2-Diacylglycerol-Ld-Pe-Pool [endoplasmic reticulum] ⇌ 1,2-Diacylglycerol-Ld-Pe-Pool [cytosol]

147. HMR 9626
   Sulfate [endoplasmic reticulum] ⇌ Sulfate [cytosol]

148. HMR 9627
   Galactosyl glucosyl ceramide [endoplasmic reticulum] ⇌ Galactosyl glucosyl ceramide [cytosol]

149. HMR 9628
   Oxidized glutathione [endoplasmic reticulum] ⇌ Oxidized glutathione [cytosol]

150. HMR 9629
   Glycophosphatidylinositol (GPI) signal sequence (C-terminal peptide) [endoplasmic reticulum] ⇌ Glycophosphatidylinositol (GPI) signal sequence (C-terminal peptide) [cytosol]

151. HMR 9630
   M3Gacpail Prot Heparan Sulfate [endoplasmic reticulum] ⇌ M3Gacpail Prot Heparan Sulfate [cytosol]

152. HMR 9631
   ({[(mannosyl),(phosphoethanolaminyl)]-dimannosyl},{phosphoethanolaminyl})-mannosyl-glucosaminyl-acylphosphatidylinositol-Protein (M4B) [endoplasmic reticulum] ⇌ ({[(mannosyl),(phosphoethanolaminyl)]-dimannosyl},{phosphoethanolaminyl})-mannosyl-glucosaminyl-acylphosphatidylinositol-Protein (M4B) [cytosol]

153. HMR 9634
   Ethanolamine phosphate [endoplasmic reticulum] ⇌ Ethanolamine phosphate [cytosol]

154. HMR 9716
   Deoxycholoyl-CoA [endoplasmic reticulum] ⇌ Deoxycholoyl-CoA [cytosol]

155. Transport of 5-HPETE into the enterocytes
   2 5-Hydroperoxy-6-trans-8,11,14-cis-eicosatetraenoate [cytosol] ⇌ 2 5-Hydroperoxy-6-trans-8,11,14-cis-eicosatetraenoate [endoplasmic reticulum]

156. H transporter, endoplasmic reticulum
   H+ [cytosol] ⇌ H+ [endoplasmic reticulum]

157. Isopentenyl diphosphate transport (ER)
   Isopentenyl diphosphate [endoplasmic reticulum] ⇌ Isopentenyl diphosphate [cytosol]

158. Transport of Lanosterol, Endoplasmic Reticulum
   Lanosterol [endoplasmic reticulum] ⇌ Lanosterol [cytosol]

159. Leukotriene intracellular transport
   Leukotriene A4 cytosol [cytosol] ⇌ Leukotriene A4 cytosol [endoplasmic reticulum]

160. Leukotriene intracellular transport
   Leukotriene B4(1-) [cytosol] ⇌ Leukotriene B4(1-) [endoplasmic reticulum]

161. Leukotriene intracellular transport
   Leukotriene D4 ER [cytosol] ⇌ Leukotriene D4 ER [endoplasmic reticulum]

162. Transport of 5Alpha-Cholest-7-En-3Beta-Ol, Endoplasmatic Reticulum
   5alpha-Cholest-7-en-3beta-ol [cytosol] ⇌ 5alpha-Cholest-7-en-3beta-ol [endoplasmic reticulum]

163. Mannan endoplasmic reticulum transport via diffusion
   Mannan C6H10O5 [cytosol] ⇌ Mannan C6H10O5 [endoplasmic reticulum]

164. Mannose efflux from endoplasmic reticulum
   D-Mannose [endoplasmic reticulum] ⇌ D-Mannose [cytosol]

165. Methanol transporter, endoplasmic reticulum
   Methanol [cytosol] ⇌ Methanol [endoplasmic reticulum]

166. NADH transporter, endoplasmic reticulum
   NADH [cytosol] ⇌ NADH [endoplasmic reticulum]

167. NADPH transporter, endoplasmic reticulum
   NADPH [cytosol] ⇌ NADPH [endoplasmic reticulum]

168. NADP transporter, endoplasmic reticulum
   NADP+ [endoplasmic reticulum] ⇌ NADP+ [cytosol]

169. NAD transporter, endoplasmic reticulum
   NAD+ [endoplasmic reticulum] ⇌ NAD+ [cytosol]

170. Ammonia Er Transport, Diffusion
   Ammonium [cytosol] ⇌ Ammonium [endoplasmic reticulum]

171. O2  transport  endoplasmic reticulum
   O2 [cytosol] ⇌ O2 [endoplasmic reticulum]

172. Phosphatidate scramblase
   Phosphatidate(2-) [cytosol] ⇌ Phosphatidate(2-) [endoplasmic reticulum]

173. Phosphatidate scramblase
   Phosphatidic acid (homo sapiens) [cytosol] ⇌ Phosphatidic acid (homo sapiens) [endoplasmic reticulum]

174. Phosphatidylcholine scramblase
   Phosphatidylcholine [cytosol] ⇌ Phosphatidylcholine [endoplasmic reticulum]

175. Phosphatidylcholine scramblase
   Phosphatidylcholine (homo sapiens) [cytosol] ⇌ Phosphatidylcholine (homo sapiens) [endoplasmic reticulum]

176. Transport of Lysophosphatidylethanolamine
   2 Phosphatidylethanolamine (homo sapiens) [cytosol] ⇌ 2 Phosphatidylethanolamine (homo sapiens) [endoplasmic reticulum]

177. Phosphatidylethanolamine scramblase
   Phosphatidylethanolamine (homo sapiens) [cytosol] ⇌ Phosphatidylethanolamine (homo sapiens) [endoplasmic reticulum]

178. Phosphatidylethanolamine scramblase
   Phosphatidylethanolamine [cytosol] ⇌ Phosphatidylethanolamine [endoplasmic reticulum]

179. Phytoceramide Transport, Endoplasmatic Reticulum
   Phytoceramide [cytosol] ⇌ Phytoceramide [endoplasmic reticulum]

180. Phytosphingosine Transport, from Er to Cytosol (Flippase?)
   Phytosphingosine [endoplasmic reticulum] ⇌ Phytosphingosine [cytosol]

181. Phosphate transport, endoplasmic reticulum
   Phosphate [endoplasmic reticulum] ⇌ Phosphate [cytosol]

182. Transport of Palmitoyl Coenzyme A
   2 Palmitoyl-CoA (n-C16:0CoA) [cytosol] ⇌ 2 Palmitoyl-CoA (n-C16:0CoA) [endoplasmic reticulum]

183. Diphosphate transporter, endoplasmic reticulum
   Diphosphate [cytosol] ⇌ Diphosphate [endoplasmic reticulum]

184. Pregnenolone intracellular transport
   Prgnlone c [cytosol] ⇌ Prgnlone c [endoplasmic reticulum]

185. Transport of Prostaglandin E2, Endoplasmatic Reticulum
   Prostaglandin E2 [endoplasmic reticulum] ⇌ Prostaglandin E2 [cytosol]

186. Prostaglandin I2 transport (ER)
   Prostaglandin I2 [cytosol] ⇌ Prostaglandin I2 [endoplasmic reticulum]

187. Phytosphinganine 1 phosphate endoplasmic reticular transport
   Phytosphingosine 1 phosphate C18H39NO6P [cytosol] ⇌ Phytosphingosine 1 phosphate C18H39NO6P [endoplasmic reticulum]

188. Phosphatidylserine scramblase
   Phosphatidylserine [cytosol] ⇌ Phosphatidylserine [endoplasmic reticulum]

189. Phosphatidylserine scramblase
   Phosphatidylserine (homo sapiens) [cytosol] ⇌ Phosphatidylserine (homo sapiens) [endoplasmic reticulum]

190. Phosphatidyl-1D-myo-insoitol transport
   Phosphatidyl 1D myo inositol L major C4440H7924O1300P100 [cytosol] ⇌ Phosphatidyl 1D myo inositol L major C4440H7924O1300P100 [endoplasmic reticulum]

191. Retinoyl glucuronide efflux (13-cis) from ER
   13-cis-retinoyl glucuronide [endoplasmic reticulum] ⇌ 13-cis-retinoyl glucuronide [cytosol]

192. Retinoyl glucuronide efflux (13-cis)
   13-cis-retinoyl glucuronide [cytosol] ⇌ 13-cis-retinoyl glucuronide [extracellular space]

193. Retinoyl glucuronide efflux from ER
   Retinoyl glucuronide [endoplasmic reticulum] ⇌ Retinoyl glucuronide [cytosol]

194. Retinoic acid transport in ER
   Retinoate [cytosol] ⇌ Retinoate [endoplasmic reticulum]

195. Retinoic acid transport in ER (13-cis)
   13-cis-retinoate [cytosol] ⇌ 13-cis-retinoate [endoplasmic reticulum]

196. Fatty Acid Intracellular Transport
   Rtotal c [cytosol] ⇌ Rtotal c [endoplasmic reticulum]

197. Sphinganine 1 phosphate endoplasmic reticular transport
   Sphinganine 1 phosphate [cytosol] ⇌ Sphinganine 1 phosphate [endoplasmic reticulum]

198. Sphinganine intracellular transport
   Sphinganine [endoplasmic reticulum] ⇌ Sphinganine [cytosol]

199. Sphingosine intracellular transport
   Sphingosine cytosol [cytosol] ⇌ Sphingosine cytosol [endoplasmic reticulum]

200. Sphingosine-1-phosphate transport
   Sphingosine 1-phosphate [cytosol] ⇌ Sphingosine 1-phosphate [endoplasmic reticulum]

201. Squalene 2 3 epoxide endoplamic reticular transport
   S Squalene 2 3 epoxide [endoplasmic reticulum] ⇌ S Squalene 2 3 epoxide [cytosol]

202. Squalene endoplamic reticular transport
   Squalene [cytosol] ⇌ Squalene [endoplasmic reticulum]

203. Trimethyl-L-lysine transport (ER to cytosol)
   N6,N6,N6-Trimethyl-L-lysine [endoplasmic reticulum] ⇌ N6,N6,N6-Trimethyl-L-lysine [cytosol]

204. Glucuronidated compound transport
   Testosterone 3-glucosiduronic acid [cytosol] ⇌ Testosterone 3-glucosiduronic acid [endoplasmic reticulum]

205. Testosterone intracellular transport
   Tststerone c [endoplasmic reticulum] ⇌ Tststerone c [cytosol]

206. Thromboxane A2 intracellular transport
   Thromboxane A2 [cytosol] ⇌ Thromboxane A2 [endoplasmic reticulum]

207. UDPgalactose Transport, Endoplasmatic Reticulum
   UDPgalactose [cytosol] ⇌ UDPgalactose [endoplasmic reticulum]

208. HMR 6385
   UDPgalactose [cytosol] + UMP [endoplasmic reticulum] ⇌ UDPgalactose [endoplasmic reticulum] + UMP [cytosol]

209. UDPGlcA endoplasmic reticulum transport via UMP antiport
   UDP-D-glucuronate [endoplasmic reticulum] + UMP [cytosol] ⇌ UDP-D-glucuronate [cytosol] + UMP [endoplasmic reticulum]

210. Utilized transport
   UDP-D-glucuronate [cytosol] ⇌ UDP-D-glucuronate [endoplasmic reticulum]

211. UDP-Glc endoplasmic reticulum transport via CMP antiport
   UDPglucose [cytosol] + UMP [endoplasmic reticulum] ⇌ UDPglucose [endoplasmic reticulum] + UMP [cytosol]

212. Postulated transport reaction
   UDPglucose [cytosol] ⇌ UDPglucose [endoplasmic reticulum]

213. UDP-Xyl endoplasmic reticular transport via CMP antiport
   UDP-D-xylose [cytosol] + UMP [endoplasmic reticulum] ⇌ UDP-D-xylose [endoplasmic reticulum] + UMP [cytosol]

214. UDP-GalNAc endoplasmic reticulum transport via CMP antiport
   UDP-N-acetyl-D-galactosamine [cytosol] + UMP [endoplasmic reticulum] ⇌ UDP-N-acetyl-D-galactosamine [endoplasmic reticulum] + UMP [cytosol]

215. UMP transport (ER)
   UMP [cytosol] ⇌ UMP [endoplasmic reticulum]

216. Drug/Metabolite Transporter (DMT) TCDB:2.A.7.12.7
   UDP-N-acetyl-D-glucosamine [cytosol] + UMP [endoplasmic reticulum] ⇌ UDP-N-acetyl-D-glucosamine [endoplasmic reticulum] + UMP [cytosol]

217. Transport of W-Hydroxyl Arachidonic Acid, Intracellular
   ATP [endoplasmic reticulum] + H2O [endoplasmic reticulum] + W-hydroxyl arachidonic acid [endoplasmic reticulum] ⇌ ADP [endoplasmic reticulum] + H+ [endoplasmic reticulum] + Phosphate [endoplasmic reticulum] + W-hydroxyl arachidonic acid [cytosol]

218. Omega Hydroxy Testosterone Transport
   W hydroxy testosterone; 19-Hydroxytestosterone [cytosol] ⇌ W hydroxy testosterone; 19-Hydroxytestosterone [endoplasmic reticulum]

219. Transport of (24S)-24-Hydroxycholesterol, Endoplasmatic Reticulum, within Lipoproteins
   24-Hydroxycholesterol [endoplasmic reticulum] ⇌ 24-Hydroxycholesterol [cytosol]

220. Transport of 25-Hydroxycholesterol, Endoplasmatic Reticulum, within Lipoproteins
   25-Hydroxycholesterol [endoplasmic reticulum] ⇌ 25-Hydroxycholesterol [cytosol]

221. Lipid, flip-flop intracellular transport
   3alpha,7alpha-Dihydroxy-5beta-cholestane [cytosol] ⇌ 3alpha,7alpha-Dihydroxy-5beta-cholestane [endoplasmic reticulum]

222. Lipid, flip-flop intracellular transport
   7alpha,12alpha-Dihydroxycholest-4-en-3-one [cytosol] ⇌ 7alpha,12alpha-Dihydroxycholest-4-en-3-one [endoplasmic reticulum]

223. Lipid, flip-flop intracellular transport
   7alpha,12alpha-Dihydroxycholest-4-en-3-one [mitochondria] ⇌ 7alpha,12alpha-Dihydroxycholest-4-en-3-one [endoplasmic reticulum]

224. 24 trihydroxy cholesterol transport
   7-alpha,24(S)-Dihydroxycholesterol [endoplasmic reticulum] ⇌ 7-alpha,24(S)-Dihydroxycholesterol [cytosol]

225. 25 trihydroxy cholesterol transport
   7-alpha,25-Dihydroxycholesterol [endoplasmic reticulum] ⇌ 7-alpha,25-Dihydroxycholesterol [cytosol]

226. 27 trihydroxy cholesterol transport
   7-alpha,27-Dihydroxycholesterol [endoplasmic reticulum] ⇌ 7-alpha,27-Dihydroxycholesterol [cytosol]

227. Lipid, flip-flop intracellular transport
   3alpha,7alpha,12alpha-Trihydroxy-5beta-cholestane [cytosol] ⇌ 3alpha,7alpha,12alpha-Trihydroxy-5beta-cholestane [endoplasmic reticulum]

228. Transport reaction
   Myo-Inositol [cytosol] ⇌ Myo-Inositol [endoplasmic reticulum]

229. Free diffusion
   Alpha-D-Ribose 5-phosphate [cytosol] ⇌ Alpha-D-Ribose 5-phosphate [endoplasmic reticulum]

230. Free diffusion
   D-Ribulose 5-phosphate [cytosol] ⇌ D-Ribulose 5-phosphate [endoplasmic reticulum]

231. Postulated Transport Reaction
   CMP [cytosol] ⇌ CMP [endoplasmic reticulum]

232. Postulated transport reaction
   N-Acetyl-D-glucosamine [cytosol] ⇌ N-Acetyl-D-glucosamine [endoplasmic reticulum]

233. Transport Reaction
   N-Acetyl-D-glucosamine [lysosome] ⇌ N-Acetyl-D-glucosamine [endoplasmic reticulum]

234. Postulated transport reaction
   N-Acetyl-D-mannosamine [endoplasmic reticulum] ⇌ N-Acetyl-D-mannosamine [extracellular space]

235. Active transport
   Cholate c [cytosol] ⇌ Cholate c [endoplasmic reticulum]

236. Postulated transport reaction
   Choloyl-CoA(4-) [endoplasmic reticulum] ⇌ Choloyl-CoA(4-) [cytosol]

237. Facilitated diffusion
   Chenodeoxycholate [cytosol] ⇌ Chenodeoxycholate [endoplasmic reticulum]

238. Postulated transport reaction
   N-[(R)-pantothenoyl]-L-cysteinate [cytosol] ⇌ N-[(R)-pantothenoyl]-L-cysteinate [mitochondria]

239. Transport reaction
   3alpha,7alpha-Dihydroxy-5beta-cholestanate [cytosol] ⇌ 3alpha,7alpha-Dihydroxy-5beta-cholestanate [endoplasmic reticulum]

240. Transport reaction
   3alpha,7alpha,12alpha-Trihydroxy-5beta-cholestanoate [cytosol] ⇌ 3alpha,7alpha,12alpha-Trihydroxy-5beta-cholestanoate [endoplasmic reticulum]

241. Transport reaction
   Chenodeoxycholoyl coenzyme a [endoplasmic reticulum] ⇌ Chenodeoxycholoyl coenzyme a [cytosol]

242. Vesicular Transport
   Chsterol c [lysosome] ⇌ Chsterol c [endoplasmic reticulum]

243. Transport of cholesterol into the cytosol
   Chsterol c [endoplasmic reticulum] ⇌ Chsterol c [cytosol]

244. Transport reaction
   ApoA1 [cytosol] ⇌ ApoA1 [endoplasmic reticulum]

245. Vesicular transport
   CDPcholine [cytosol] ⇌ CDPcholine [endoplasmic reticulum]

246. Transport reaction
   Linoleic coenzyme A [cytosol] ⇌ Linoleic coenzyme A [endoplasmic reticulum]

247. ATP-binding Cassette (ABC) TCDB:3.A.1.208.8
   2-[(4R)-4-[(1S,2S,5R,7R,10R,11S,14R,15R)-2,15-dimethyl-5-(sulfonatooxy)tetracyclo[8.7.0.0^{2,7}.0^{11,15}]heptadecan-14-yl]pentanamido]ethane-1-sulfonate [cytosol] + ATP [cytosol] + H2O [cytosol] ⇌ 2-[(4R)-4-[(1S,2S,5R,7R,10R,11S,14R,15R)-2,15-dimethyl-5-(sulfonatooxy)tetracyclo[8.7.0.0^{2,7}.0^{11,15}]heptadecan-14-yl]pentanamido]ethane-1-sulfonate [extracellular space] + ADP [cytosol] + H+ [cytosol] + Phosphate [cytosol]

248. Utilized transport
   Sodium [cytosol] + Phosphate [cytosol] ⇌ Sodium [endoplasmic reticulum] + Phosphate [endoplasmic reticulum]

249. Utilized transport
   Phosphate [endoplasmic reticulum] + Diphosphate [cytosol] ⇌ Phosphate [cytosol] + Diphosphate [endoplasmic reticulum]

250. Transport of 3Alpha-Hydroxy-5Beta-Androstan-17-One, Endoplasmatic Reticulum
   3alpha-Hydroxy-5beta-androstan-17-one [endoplasmic reticulum] + ATP [cytosol] + H2O [cytosol] ⇌ ADP [cytosol] + 3alpha-Hydroxy-5beta-androstan-17-one [cytosol] + H+ [cytosol] + Phosphate [cytosol]

251. HMR 9177
   3alpha-Hydroxy-5beta-androstan-17-one [cytosol] ⇌ 3alpha-Hydroxy-5beta-androstan-17-one [endoplasmic reticulum]

252. Lipid, flip-flop intracellular transport
   7alpha-Hydroxycholest-4-en-3-one [cytosol] ⇌ 7alpha-Hydroxycholest-4-en-3-one [endoplasmic reticulum]

253. Active transport
   ATP [endoplasmic reticulum] + H2O [endoplasmic reticulum] + 7alpha-Hydroxycholest-4-en-3-one [endoplasmic reticulum] ⇌ ADP [endoplasmic reticulum] + H+ [endoplasmic reticulum] + Phosphate [endoplasmic reticulum] + 7alpha-Hydroxycholest-4-en-3-one [cytosol]